EMBL GEMs Rickettsia raoultii IM16: Lysine metabolism
Organism: Rickettsia raoultii IM16
6 reactions and 3 genes.
The model file names no subsystems; reactions are grouped by the subsystem or pathway that their identifiers have in BiGG, VMH, KEGG or MetaCyc, so a group may be only a fragment of its pathway.

1. Lysine oxygenase, EC 1.13.12.2
   L-Lysine + O2 => CO2 + H+ + H2O + 5-Aminopentanamide  (cytosol)

2. APENTAMAH, EC 3.5.1.30
   H2O + 5-Aminopentanamide => 5-Aminopentanoate + Ammonia  (cytosol)

3. 5-aminopentanoate:2-oxoglutarate aminotransferase, EC 2.6.1.48
   2-Oxoglutarate + 5-Aminopentanoate <=> L-Glutamate + 5-Oxopentanoate  (cytosol)

4. Glutarate-semialdehyde:NAD+ oxidoreductase, EC 1.2.1.20
   H2O + NAD+ + 5-Oxopentanoate => 2 H+ + NADH + Glutarate  (cytosol)
   Genes: WP_008579233.1 or WP_064464741.1

5. Glutaryl-CoA synthetase, EC 6.2.1.6
   ATP + CoA + Glutarate => ADP + Phosphate + Glutaryl-CoA  (cytosol)
   Genes: WP_064463898.1

6. Glutaryl-CoA dehydrogenase (citosol), EC 1.3.99.7
   FAD + H+ + Glutaryl-CoA => Crotonoyl-CoA + CO2 + FADH2  (cytosol)